Pathway: Taurine and hypotaurine metabolism - Janthinobacterium sp. LM6
KEGG pathway jal00430
Organism: Janthinobacterium sp. LM6 (Prokaryotes > Bacteria > Betaproteobacteria > Janthinobacterium)
Derived from the reference map by orthology, which does not show that the pathway is active here.
Class: Metabolism > Metabolism of other amino acids

Phosphate acetyltransferase-acetate kinase pathway, acetyl-CoA => acetate (module M00579, complete in this genome):
Step 1: Acetyl-CoA <=> Acetyl phosphate. Acetyl-CoA + Orthophosphate <=> CoA + Acetyl phosphate (R00230, EC 2.3.1.8). Catalysed by phosphate acetyltransferase: BZG29_10070.
Step 2: Acetyl phosphate <=> Acetate. ATP + Acetate <=> ADP + Acetyl phosphate (R00315, EC 2.7.2.1). Catalysed by acetate kinase: BZG29_25445.

Further reactions:
* L-Cysteate => Taurine. L-Cysteate <=> Taurine + CO2 (R01682, EC 4.1.1.15). Catalysed by glutamate decarboxylase: BZG29_12995.
* Sulfoacetaldehyde => Acetyl phosphate + Sulfite. Sulfoacetaldehyde + Orthophosphate <=> Acetyl phosphate + Sulfite (R05651, EC 2.3.3.15). Catalysed by sulfoacetaldehyde acetyltransferase: BZG29_10065, BZG29_10110.
* L-Glutamate => 2-Oxoglutarate. L-Glutamate + NAD+ + H2O <=> 2-Oxoglutarate + Ammonia + NADH + H+ (R00243, EC 1.4.1.2). Catalysed by glutamate dehydrogenase: BZG29_27200.
* Taurine => Sulfoacetaldehyde. Taurine + H2O + 2 Ferricytochrome c <=> Sulfoacetaldehyde + Ammonia + 2 Ferrocytochrome c + 2 H+ (R01685, EC 1.4.2.-). Catalysed by taurine dehydrogenase small subunit: BZG29_10115; taurine dehydrogenase large subunit: BZG29_10120.
* Taurine => 5-L-Glutamyl-taurine. (5-L-Glutamyl)-peptide + Taurine <=> Peptide + 5-L-Glutamyl-taurine (R01687, EC 2.3.2.2). Catalysed by gamma-glutamyltranspeptidase / glutathione hydrolase: BZG29_08015.
* 3-Sulfino-L-alanine => Hypotaurine. 3-Sulfino-L-alanine <=> Hypotaurine + CO2 (R02466, EC 4.1.1.15). Catalysed by glutamate decarboxylase: BZG29_12995.

Modules complete in this genome:
* Phosphate acetyltransferase-acetate kinase pathway, acetyl-CoA => acetate (M00579)
